Bacillus_subtilis_subsp._subtilis_str._168_SEED_model (yw595/SEED): Methionine Salvage
Organism: Bacillus subtilis subsp. subtilis str. 168
7 reactions and 7 genes.

1. 2,3-diketo-5-methylthiopentyl-1-phosphate enolase (rxn05105), EC 3.1.3.77
   H+ + 2-Hydroxy-3-keto-5-methylthiopentenyl-1-phosphate → 2,3-diketo5-methylthio-1-phosphopentane  (cytosol)
   Genes: peg.1361

2. 2-hydroxy-3-keto-5-methylthiopentenyl-1-phosphate phophatase (rxn05106), EC 3.1.3.77
   H2O + 2-Hydroxy-3-keto-5-methylthiopentenyl-1-phosphate → Phosphate + H+ + 1,2-dihydroxy-3-keto-5-methylthiopentene  (cytosol)
   Genes: peg.1362

3. 1,2-dihydroxy-5-(methylthio)pent-1-en-3-one:oxygen oxidoreductase (rxn05092), EC 1.13.11.54
   O2 + 1,2-dihydroxy-3-keto-5-methylthiopentene → Formate + H+ + 4-methylthio 2-oxobutyrate  (cytosol)
   Genes: peg.1364

4. 2-keto-4-methylthiobutyrate transamination (rxn05108), EC 2.6.1.5
   L-Glutamate + 4-methylthio 2-oxobutyrate ⇌ 2-Oxoglutarate + L-Methionine  (cytosol)
   Genes: peg.1360

5. ATP:S5-methyl-5-thio-D-ribose 1-phosphotransferase (rxn02894), EC 2.7.1.100
   ATP + 5-Methylthio-D-ribose ⇌ ADP + methylthioribose-1-phosphate  (cytosol)
   Genes: peg.1358

6. 5-Methylthio-5-deoxy-D-ribose-1-phosphate ketol-isomerase (rxn03057), EC 5.3.1.23
   methylthioribose-1-phosphate ⇌ methylthioribulose-1-phosphate  (cytosol)
   Genes: peg.1357

7. S-Methyl-5-thio-D-ribulose-1-phosphate hydro-lyase (rxn05104), EC 4.2.1.109
   methylthioribulose-1-phosphate → H2O + 2,3-diketo5-methylthio-1-phosphopentane  (cytosol)
   Genes: peg.1363

Genes: peg.1364, peg.1361, peg.1360, peg.1362, peg.1358, peg.1363, peg.1357